Chondroitin sulfate degradation in an organism or community that the file does not name
Subsystem of universal_model_io (krotlkpt/D_glgC_FBA), a genome-scale metabolic model of an organism or community that the file does not name. It holds 44 reactions.
The model file names no subsystems; reactions are grouped by the subsystem or pathway that their identifiers have in BiGG, VMH, KEGG or MetaCyc, so a group may be only a fragment of its pathway.

1. Chondroitin sulfate B proteoglycan protease, lysosome (endosome) (CSBPASEly)
   Chondroitin sulfate B / dermatan sulfate (IdoA2S-GalNAc4S) proteoglycan + H2O -> Protein-linked serine residue (glycosaminoglycan attachment site) + Chondroitin sulfate B / dermatan sulfate (IdoA2S-GalNAc4S), free chain  (compartment l)

2. N-acetylgalactosamine-4-sulfatase, lysosomal (S4TASE3ly)
   Chondroitin sulfate B / dermatan sulfate (IdoA2S-GalNAc4S), free chain + H2O -> Chondroitin sulfate B / dermatan sulfate (IdoA2S-GalNAc4S), degradation product 1 + H+ + Sulfate  (compartment l)

3. Beta-N-acetylhexosaminidase, lysosomal (NACHEX3ly)
   Chondroitin sulfate B / dermatan sulfate (IdoA2S-GalNAc4S), degradation product 1 + H2O -> N-Acetyl-D-galactosamine + Chondroitin sulfate B / dermatan sulfate (IdoA2S-GalNAc4S), degradation product 2  (compartment l)

4. Iduronate-2-sulfatase, lysosomal (S2TASE3ly)
   Chondroitin sulfate B / dermatan sulfate (IdoA2S-GalNAc4S), degradation product 2 + H2O -> Chondroitin sulfate B / dermatan sulfate (IdoA2S-GalNAc4S), degradation product 3 + H+ + Sulfate  (compartment l)

5. Alpha-L-iduronidase, lysosomal (IDOAASE4ly)
   Chondroitin sulfate B / dermatan sulfate (IdoA2S-GalNAc4S), degradation product 3 + H2O -> Chondroitin sulfate A (GalNAc4S-GlcA), degradation product 3 + L-Iduronate  (compartment l)

6. N-acetylgalactosamine-4-sulfatase, lysosomal (S4TASE2ly)
   Chondroitin sulfate A (GalNAc4S-GlcA), degradation product 3 + H2O -> Chondroitin sulfate A (GalNAc4S-GlcA), degradation product 4 + H+ + Sulfate  (compartment l)

7. Beta-N-acetylhexosaminidase, lysosomal (NACHEX2ly)
   Chondroitin sulfate A (GalNAc4S-GlcA), degradation product 4 + H2O -> N-Acetyl-D-galactosamine + Chondroitin sulfate A (GalNAc4S-GlcA), degradation product 5  (compartment l)

8. Degradation of proteoglycan linkage region, lysosomal (LINKDEG2ly)
   Chondroitin sulfate A (GalNAc4S-GlcA), degradation product 5 + 4 H2O -> 2 D-Galactose + D-Glucuronate + H+ + Sulfate + D-Xylose  (compartment l)

9. Beta-N-acetylhexosaminidase A, lysosomal (NACHEXA2ly)
   Chondroitin sulfate B / dermatan sulfate (IdoA2S-GalNAc4S), free chain + 2 H2O -> N-Acetyl-D-galactosamine + Chondroitin sulfate B / dermatan sulfate (IdoA2S-GalNAc4S), degradation product 2 + H+ + Sulfate  (compartment l)

10. Chondroitin sulfate D proteoglycan protease, lysosome (endosome) (CSDPASEly)
   Chondroitin sulfate D (GlcNAc6S-GlcA2S) proteoglycan + H2O -> Protein-linked serine residue (glycosaminoglycan attachment site) + Chondroitin sulfate D (GlcNAc6S-GlcA2S), free chain  (compartment l)

11. Beta-N-acetylhexosaminidase A, lysosomal (NACHEXA5ly)
   Chondroitin sulfate D (GlcNAc6S-GlcA2S), free chain + 2 H2O -> N-Acetyl-D-galactosamine + Chondroitin sulfate D (GlcNAc6S-GlcA2S), degradation product 2 + H+ + Sulfate  (compartment l)

12. Glucuronate-2-sulfatase, lysosomal (S2TASE4ly)
   Chondroitin sulfate D (GlcNAc6S-GlcA2S), degradation product 2 + H2O -> Chondroitin sulfate D (GlcNAc6S-GlcA2S), degradation product 3 + H+ + Sulfate  (compartment l)

13. Beta-glucuronidase, lysosomal (GLCAASE6ly)
   Chondroitin sulfate D (GlcNAc6S-GlcA2S), degradation product 3 + H2O -> Chondroitin sulfate D (GlcNAc6S-GlcA2S), degradation product 4 + D-Glucuronate  (compartment l)

14. Beta-N-acetylhexosaminidase A, lysosomal (NACHEXA6ly)
   Chondroitin sulfate D (GlcNAc6S-GlcA2S), degradation product 4 + 2 H2O -> N-Acetyl-D-galactosamine + Chondroitin sulfate D (GlcNAc6S-GlcA2S), degradation product 6 + H+ + Sulfate  (compartment l)

15. Glucuronate-2-sulfatase, lysosomal (S2TASE5ly)
   Chondroitin sulfate D (GlcNAc6S-GlcA2S), degradation product 6 + H2O -> Chondroitin sulfate C (GalNAc6S-GlcA), degradation product 5 + H+ + Sulfate  (compartment l)

16. Degradation of proteoglycan linkage region, lysosomal (LINKDEG3ly)
   Chondroitin sulfate C (GalNAc6S-GlcA), degradation product 5 + 4 H2O -> 2 D-Galactose + D-Glucuronate + H+ + Sulfate + D-Xylose  (compartment l)

17. N-acetylgalactosamine-6-sulfatase, lysosomal (S6TASE7ly)
   Chondroitin sulfate D (GlcNAc6S-GlcA2S), degradation product 4 + H2O -> Chondroitin sulfate D (GlcNAc6S-GlcA2S), degradation product 5 + H+ + Sulfate  (compartment l)

18. Beta-N-acetylhexosaminidase, lysosomal (NACHEX7ly)
   Chondroitin sulfate D (GlcNAc6S-GlcA2S), degradation product 5 + H2O -> N-Acetyl-D-galactosamine + Chondroitin sulfate D (GlcNAc6S-GlcA2S), degradation product 6  (compartment l)

19. N-acetylgalactosamine-6-sulfatase, lysosomal (S6TASE6ly)
   Chondroitin sulfate D (GlcNAc6S-GlcA2S), free chain + H2O -> Chondroitin sulfate D (GlcNAc6S-GlcA2S), degradation product 1 + H+ + Sulfate  (compartment l)

20. Beta-N-acetylhexosaminidase, lysosomal (NACHEX6ly)
   Chondroitin sulfate D (GlcNAc6S-GlcA2S), degradation product 1 + H2O -> N-Acetyl-D-galactosamine + Chondroitin sulfate D (GlcNAc6S-GlcA2S), degradation product 2  (compartment l)

21. Chondroitin sulfate E proteoglycan protease, lysosome (endosome) (CSEPASEly)
   Chondroitin sulfate E (GalNAc4,6diS-GlcA) proteoglycan + H2O -> Protein-linked serine residue (glycosaminoglycan attachment site) + Chondroitin sulfate E (GalNAc4,6diS-GlcA), free chain  (compartment l)

22. Beta-N-acetylhexosaminidase A, lysosomal (NACHEXA7ly)
   Chondroitin sulfate E (GalNAc4,6diS-GlcA), free chain + 3 H2O -> N-Acetyl-D-galactosamine + Chondroitin sulfate E (GalNAc4,6diS-GlcA), degradation product 3 + 2 H+ + 2 Sulfate  (compartment l)

23. Beta-glucuronidase, lysosomal (GLCAASE7ly)
   Chondroitin sulfate E (GalNAc4,6diS-GlcA), degradation product 3 + H2O -> Chondroitin sulfate E (GalNAc4,6diS-GlcA), degradation product 4 + D-Glucuronate  (compartment l)

24. Beta-N-acetylhexosaminidase A, lysosomal (NACHEXA8ly)
   Chondroitin sulfate E (GalNAc4,6diS-GlcA), degradation product 4 + 3 H2O -> N-Acetyl-D-galactosamine + Chondroitin sulfate E (GalNAc4,6diS-GlcA), degradation product 7 + 2 H+ + 2 Sulfate  (compartment l)

25. Degradation of proteoglycan linkage region, lysosomal (LINKDEG4ly)
   Chondroitin sulfate E (GalNAc4,6diS-GlcA), degradation product 7 + 5 H2O -> 2 D-Galactose + D-Glucuronate + 2 H+ + 2 Sulfate + D-Xylose  (compartment l)

26. N-acetylgalactosamine-4-sulfatase, lysosomal (S4TASE5ly)
   Chondroitin sulfate E (GalNAc4,6diS-GlcA), degradation product 4 + H2O -> Chondroitin sulfate E (GalNAc4,6diS-GlcA), degradation product 5 + H+ + Sulfate  (compartment l)

27. N-acetylgalactosamine-6-sulfatase, lysosomal (S6TASE9ly)
   Chondroitin sulfate E (GalNAc4,6diS-GlcA), degradation product 5 + H2O -> Chondroitin sulfate E (GalNAc4,6diS-GlcA), degradation product 6 + H+ + Sulfate  (compartment l)

28. Beta-N-acetylhexosaminidase, lysosomal (NACHEX9ly)
   Chondroitin sulfate E (GalNAc4,6diS-GlcA), degradation product 6 + H2O -> N-Acetyl-D-galactosamine + Chondroitin sulfate E (GalNAc4,6diS-GlcA), degradation product 7  (compartment l)

29. N-acetylgalactosamine-4-sulfatase, lysosomal (S4TASE4ly)
   Chondroitin sulfate E (GalNAc4,6diS-GlcA), free chain + H2O -> Chondroitin sulfate E (GalNAc4,6diS-GlcA), degradation product 1 + H+ + Sulfate  (compartment l)

30. N-acetylgalactosamine-6-sulfatase, lysosomal (S6TASE8ly)
   Chondroitin sulfate E (GalNAc4,6diS-GlcA), degradation product 1 + H2O -> Chondroitin sulfate E (GalNAc4,6diS-GlcA), degradation product 2 + H+ + Sulfate  (compartment l)

31. Beta-N-acetylhexosaminidase, lysosomal (NACHEX8ly)
   Chondroitin sulfate E (GalNAc4,6diS-GlcA), degradation product 2 + H2O -> N-Acetyl-D-galactosamine + Chondroitin sulfate E (GalNAc4,6diS-GlcA), degradation product 3  (compartment l)

32. Chondroitin sulfate A proteoglycan protease, lysosome (endosome) (CSAPASEly)
   Chondroitin sulfate A (GalNAc4S-GlcA) proteoglycan + H2O -> Protein-linked serine residue (glycosaminoglycan attachment site) + Chondroitin sulfate A (GalNAc4S-GlcA), free chain  (compartment l)

33. Beta-N-acetylhexosaminidase A, lysosomal (NACHEXA1ly)
   Chondroitin sulfate A (GalNAc4S-GlcA), free chain + 2 H2O -> N-Acetyl-D-galactosamine + Chondroitin sulfate A (GalNAc4S-GlcA), degradation product 2 + H+ + Sulfate  (compartment l)

34. Beta-glucuronidase, lysosomal (GLCAASE4ly)
   Chondroitin sulfate A (GalNAc4S-GlcA), degradation product 2 + H2O -> Chondroitin sulfate A (GalNAc4S-GlcA), degradation product 3 + D-Glucuronate  (compartment l)

35. N-acetylgalactosamine-4-sulfatase, lysosomal (S4TASE1ly)
   Chondroitin sulfate A (GalNAc4S-GlcA), free chain + H2O -> Chondroitin sulfate A (GalNAc4S-GlcA), degradation product 1 + H+ + Sulfate  (compartment l)

36. Beta-N-acetylhexosaminidase, lysosomal (NACHEX1ly)
   Chondroitin sulfate A (GalNAc4S-GlcA), degradation product 1 + H2O -> N-Acetyl-D-galactosamine + Chondroitin sulfate A (GalNAc4S-GlcA), degradation product 2  (compartment l)

37. Chondroitin sulfate C proteoglycan protease, lysosome (endosome) (CSCPASEly)
   Chondroitin sulfate C (GalNAc6S-GlcA) proteoglycan + H2O -> Protein-linked serine residue (glycosaminoglycan attachment site) + Chondroitin sulfate C (GalNAc6S-GlcA), free chain  (compartment l)

38. Beta-N-acetylhexosaminidase A, lysosomal (NACHEXA3ly)
   Chondroitin sulfate C (GalNAc6S-GlcA), free chain + 2 H2O -> N-Acetyl-D-galactosamine + Chondroitin sulfate C (GalNAc6S-GlcA), degradation product 2 + H+ + Sulfate  (compartment l)

39. Beta-glucuronidase, lysosomal (GLCAASE5ly)
   Chondroitin sulfate C (GalNAc6S-GlcA), degradation product 2 + H2O -> Chondroitin sulfate C (GalNAc6S-GlcA), degradation product 3 + D-Glucuronate  (compartment l)

40. N-acetylgalactosamine-6-sulfatase, lysosomal (S6TASE5ly)
   Chondroitin sulfate C (GalNAc6S-GlcA), degradation product 3 + H2O -> Chondroitin sulfate C (GalNAc6S-GlcA), degradation product 4 + H+ + Sulfate  (compartment l)

41. Beta-N-acetylhexosaminidase, lysosomal (NACHEX5ly)
   Chondroitin sulfate C (GalNAc6S-GlcA), degradation product 4 + H2O -> N-Acetyl-D-galactosamine + Chondroitin sulfate C (GalNAc6S-GlcA), degradation product 5  (compartment l)

42. Beta-N-acetylhexosaminidase A, lysosomal (NACHEXA4ly)
   Chondroitin sulfate C (GalNAc6S-GlcA), degradation product 3 + 2 H2O -> N-Acetyl-D-galactosamine + Chondroitin sulfate C (GalNAc6S-GlcA), degradation product 5 + H+ + Sulfate  (compartment l)

43. N-acetylgalactosamine-6-sulfatase, lysosomal (S6TASE4ly)
   Chondroitin sulfate C (GalNAc6S-GlcA), free chain + H2O -> Chondroitin sulfate C (GalNAc6S-GlcA), degradation product 1 + H+ + Sulfate  (compartment l)

44. Beta-N-acetylhexosaminidase, lysosomal (NACHEX4ly)
   Chondroitin sulfate C (GalNAc6S-GlcA), degradation product 1 + H2O -> N-Acetyl-D-galactosamine + Chondroitin sulfate C (GalNAc6S-GlcA), degradation product 2  (compartment l)